One subsystem of AGORA2 Campylobacter jejuni subsp jejuni 51037, a genome-scale metabolic model of Campylobacter jejuni subsp jejuni 51037, version 2.01: 10 reactions and 14 genes.

1. 4-amino-5-hydroxymethyl-2-methylpyrimidine synthetase
   5-amino-1-(5-phospho-D-ribosyl)imidazole + Water -> 4-Amino-5-hydroxymethyl-2-methylpyrimidine + glycolaldehyde + 0.5 O2 + hydrogenphosphate  (cytosol)
   Genes: CJE28_RS05435

2. hydroxymethylpyrimidine kinase (ATP), EC 2.7.1.49
   4-Amino-5-hydroxymethyl-2-methylpyrimidine + ATP -> 4-Amino-2-methyl-5-phosphomethylpyrimidine + ADP + proton  (cytosol)
   Genes: CJE28_RS05775

3. phosphomethylpyrimidine kinase, EC 2.7.4.7
   4-Amino-2-methyl-5-phosphomethylpyrimidine + ATP -> 2-Methyl-4-amino-5-hydroxymethylpyrimidine diphosphate + ADP  (cytosol)
   Genes: 889227.3.699_18.peg

4. thiamine-phosphate diphosphorylase, EC 2.5.1.3
   2-Methyl-4-amino-5-hydroxymethylpyrimidine diphosphate + 4-Methyl-5-(2-phosphoethyl)-thiazole + proton -> Diphosphate + Thiamin monophosphate  (cytosol)
   Genes: CJE28_RS05770

5. thiamine-phosphate kinase, EC 2.7.4.16
   ATP + Thiamin monophosphate -> ADP + Thiamine diphosphate  (cytosol)
   Genes: CJE28_RS08990 or WP_002867254.1

6. Thiamine-phosphate diphosphorylase
   2-Methyl-4-amino-5-hydroxymethylpyrimidine diphosphate + 4-Methyl-5-[2-(phosphonooxy)ethyl]-1,3-thiazole-2-carboxylate + 2 proton <-> Carbon dioxide + Diphosphate + Thiamin monophosphate  (cytosol)
   Genes: 889227.3.1274_5.peg or 889227.3.700_5.peg

7. 4-amino-2-methyl-5-phosphomethylpyrimidine synthetase
   5-amino-1-(5-phospho-D-ribosyl)imidazole + Water + Nicotinamide adenine dinucleotide -> 4-Amino-2-methyl-5-phosphomethylpyrimidine + 2 Formate + 3 proton + Nicotinamide adenine dinucleotide - reduced  (cytosol)

8. 4-amino-2-methyl-5-phosphomethylpyrimidine synthetase
   5-amino-1-(5-phospho-D-ribosyl)imidazole + S-Adenosyl-L-methionine -> 4-Amino-2-methyl-5-phosphomethylpyrimidine + carbon monoxide + 5-Deoxyadenosine + Formate + 2 proton + L-methionine  (cytosol)
   Genes: 889227.3.769_16.peg

9. Thiazole synthase
   1-deoxy-D-xylulose 5-phosphate + Iminoglycine + Thiocarboxy-[ThiS protein] <-> 2-[(2R,5Z)-2-Carboxy-4-methylthiazol-5(2H)-ylidene]ethyl phosphate + 2 Water + proton + [ThiS protein]  (cytosol)
   Genes: 889227.3.1276.peg

10. thiazole phosphate synthesis
   ATP + L-cysteine + 1-deoxy-D-xylulose 5-phosphate + L-tyrosine -> 4-Hydroxy-benzyl alcohol + 4-Methyl-5-(2-phosphoethyl)-thiazole + L-alanine + AMP + Carbon dioxide + Water + proton + Diphosphate  (cytosol)
   Genes: CJE28_RS03035 and CJE28_RS04355 and unknown genes and CJE28_RS03030 and CJE28_RS03040

Subsystem: Thiamine metabolism